ammonia assimilation cycle III in an organism or community that the file does not name
Subsystem of bin_197 (David-Lee86/min-com-choc), a genome-scale metabolic model of an organism or community that the file does not name. It holds 3 reactions and 1 gene.

1. L-Glutamate:NADP+ oxidoreductase (deaminating) (RXN-20084)
   ammonia + 2-oxoglutarate + NADPH + 2 H+ -> L-glutamate + NADP+ + H2O  (cytosol)

2. L-Glutamate:ammonia ligase (ADP-forming) (GLUTAMINESYN-RXN)
   ammonium + L-glutamate + ATP -> H+ + L-glutamine + ADP + phosphate  (cytosol)
   Genes: bin_197_contig3_82535_83881_+

3. L-Glutamine amidohydrolase (GLUTAMIN-RXN)
   L-glutamine + H2O -> L-glutamate + ammonia + H+  (cytosol)